Path2Models BMID000000142405: Valine, leucine and isoleucine biosynthesis
Organism: Anabaena cylindrica (strain ATCC 27899 / PCC 7122)
20 reactions and 15 genes.
The model assigns no subsystems; reactions are grouped by the KEGG pathway of their KEGG reaction, so a group may be only a fragment of its pathway. Arrows are two-way because the pipeline did not curate directions.

- NH4(+) + 2-oxobutanoate <-> L-threonine zwitterion in the intracellular. L-threonine ammonia-lyase (2-oxobutanoate-forming) (EC 4.3.1.19), encoded by Anacy_1260 or Anacy_5263. KEGG R00996.
- H2O + citraconate(2-) <-> D-erythro-3-methylmalate(2-) in the intracellular. R03898 (EC 4.2.1.35), encoded by Anacy_5373 or Anacy_5374. KEGG R03898.
- NADH(2-) + CO(2) + 2-oxobutanoate <-> D-erythro-3-methylmalate(2-) + NAD(+) in the intracellular. (2R,3S)-3-methylmalate:NAD+ oxidoreductase (EC 1.1.1.85, 1.1.1.n5), encoded by Anacy_1848. KEGG R00994.
- H(+) + NADH(2-) + (2S)-2-isopropyl-3-oxosuccinate(2-) <-> NAD(+) + (2R,3S)-3-isopropylmalate(2-) in the intracellular. 3-Isopropylmalate:NAD+ oxidoreductase (EC 1.1.1.85), encoded by Anacy_1848. KEGG R04426.
- (2R,3S)-3-isopropylmalate(2-) <-> 2-isopropylmaleate(2-) + H2O in the intracellular. 3-Isopropylmalate hydro-lyase (EC 4.2.1.33), encoded by Anacy_5373 or Anacy_5374. KEGG R04001.
- (2S)-2-isopropylmalate(2-) <-> 2-isopropylmaleate(2-) + H2O in the intracellular. 2-Isopropylmalate hydro-lyase (EC 4.2.1.33), encoded by Anacy_5373 or Anacy_5374. KEGG R03968.
- H(+) + NADH(2-) + NH4(+) + 3-methyl-2-oxobutanoate <-> L-valine zwitterion + H2O + NAD(+) in the intracellular. L-Valine:NAD+ oxidoreductase(deaminating) (EC 1.4.1.23, 1.4.1.9), encoded by Anacy_1467. KEGG R01434.
- 3-methyl-2-oxobutanoate + L-alanine zwitterion <-> L-valine zwitterion + pyruvate in the intracellular. L-Valine:pyruvate aminotransferase (EC 2.6.1.66), encoded by Anacy_1467. KEGG R01215.
- H(+) + 2-oxobutanoate + pyruvate <-> (S)-2-hydroxy-2-ethyl-3-oxobutanoate + CO(2) in the intracellular. pyruvate:2-oxobutanoate acetaldehydetransferase (decarboxylating) (EC 2.2.1.6, 4.1.3.18), encoded by Anacy_1050 or Anacy_1290 or Anacy_1826 or Anacy_3587. KEGG R08648.
- (S)-2-hydroxy-2-ethyl-3-oxobutanoate <-> (R)-3-hydroxy-3-methyl-2-oxopentanoate in the intracellular. (S)-2-Aceto-2-hydroxybutanoate:NADP+ oxidoreductase (isomerizing) (EC 1.1.1.86, 5.4.99.3), encoded by Anacy_2081. KEGG R05069.
- H(+) + (R)-3-hydroxy-3-methyl-2-oxopentanoate + NADPH <-> (2R,3R)-2,3-dihydroxy-3-methylpentanoate + NADP(+) in the intracellular. (R)-2,3-Dihydroxy-3-methylpentanoate:NADP+ oxidoreductase (isomerizing) (EC 1.1.1.86), encoded by Anacy_2081. KEGG R05068.
- H2O + (S)-3-methyl-2-oxovalerate <-> (2R,3R)-2,3-dihydroxy-3-methylpentanoate in the intracellular. (R)-2,3-Dihydroxy-3-methylpentanoate hydro-lyase (EC 4.2.1.9), encoded by Anacy_5256. KEGG R05070.
- H(+) + 3-hydroxy-3-methyl-2-oxobutanoate + NADPH <-> NADP(+) + 2,3-dihydroxy-3-methylbutanoate in the intracellular. (R)-2,3-Dihydroxy-3-methylbutanoate:NADP+ oxidoreductase (isomerizing) (EC 1.1.1.86), encoded by Anacy_2081. KEGG R04440.
- 2,3-dihydroxy-3-methylbutanoate <-> H2O + 3-methyl-2-oxobutanoate in the intracellular. 2,3-Dihydroxy-3-methylbutanoate hydro-lyase (EC 4.2.1.9), encoded by Anacy_5256. KEGG R01209, R04441.
- H2O + acetyl-CoA(4-) + 3-methyl-2-oxobutanoate <-> H(+) + CoA + (2S)-2-isopropylmalate(2-) in the intracellular. acetyl-CoA:3-methyl-2-oxobutanoate C-acetyltransferase (thioester-hydrolysing, carboxymethyl-forming) (EC 2.3.3.13, 4.1.3.12), encoded by Anacy_0912 or Anacy_2465 or Anacy_5108. KEGG R01213.
- 3-methyl-2-oxobutanoate + L-glutamate <-> L-valine zwitterion + 2-oxoglutarate in the intracellular. L-Valine:2-oxoglutarate aminotransferase (EC 2.6.1.42, 2.6.1.6), encoded by Anacy_1467. KEGG R01214.
- H(+) + 2 pyruvate <-> CO(2) + 2-acetyllactate in the intracellular. pyruvate:pyruvate acetaldehydetransferase (decarboxylating) (EC 2.2.1.6, 4.1.3.18), encoded by Anacy_1050 or Anacy_1290 or Anacy_1826 or Anacy_3587. KEGG R00006, R00226.
- 3-hydroxy-3-methyl-2-oxobutanoate <-> 2-acetyllactate in the intracellular. 2-Acetolactate methylmutase (EC 1.1.1.86, 5.4.99.3), encoded by Anacy_2081. KEGG R03052, R05071.
- H(+) + (2S)-2-isopropyl-3-oxosuccinate(2-) <-> CO(2) + 4-methyl-2-oxopentanoate in the intracellular. R01652 (EC 1.1.1.85), encoded by Anacy_1848. KEGG R01652.
- H2O + citraconate(2-) <-> D-citramalate(2-) in the intracellular. (R)-2-Methylmalate hydro-lyase (EC 4.2.1.35), encoded by Anacy_5373 or Anacy_5374. KEGG R03896.